Cell Envelope Biosynthesis in an organism or community that the file does not name
Subsystem of NT5045 (franciscozorrilla/melanie_screen_GEMs), a genome-scale metabolic model of an organism or community that the file does not name. It holds 124 reactions and 37 genes.
The model file names no subsystems; reactions are grouped by the subsystem or pathway that their identifiers have in BiGG, VMH, KEGG or MetaCyc, so a group may be only a fragment of its pathway.

- Acetoacetyl-ACP + H+ + NADPH <-> (3R)-3-Hydroxyacyl-[acyl-carrier protein] + NADP+ in the cytosol. 3-oxoacyl-[acyl-carrier-protein] reductase (n-C4:0) (EC 1.1.1.100), encoded by NZ_NNSR01000025_1_2 or NZ_NNSR01000039_1_9.
- (3R)-3-Hydroxyacyl-[acyl-carrier protein] -> But-2-enoyl-[acyl-carrier protein] + H2O in the cytosol. 3-hydroxyacyl-[acyl-carrier-protein] dehydratase (n-C4:0) (EC 4.2.1.58), encoded by NZ_NNSR01000069_1_46.
- But-2-enoyl-[acyl-carrier protein] + H+ + NADH -> Butyryl-ACP (n-C4:0ACP) + NAD+ in the cytosol. Enoyl-[acyl-carrier-protein] reductase (NADH) (n-C4:0) (EC 2.3.1.-), encoded by NZ_NNSR01000039_1_7.
- Butyryl-ACP (n-C4:0ACP) + H+ + Malonyl-[acyl-carrier protein] -> 3-Oxohexanoyl-[acyl-carrier protein] + Acyl carrier protein + CO2 in the cytosol. 3-oxoacyl-[acyl-carrier-protein] synthase (n-C6:0) (EC 2.3.1.86), encoded by NZ_NNSR01000039_1_10 or NZ_NNSR01000069_1_44.
- 3-Oxohexanoyl-[acyl-carrier protein] + H+ + NADPH <-> (R)-3-Hydroxyhexanoyl-[acyl-carrier protein] + NADP+ in the cytosol. 3-oxoacyl-[acyl-carrier-protein] reductase (n-C6:0) (EC 2.3.1.86), encoded by NZ_NNSR01000025_1_2 or NZ_NNSR01000039_1_9.
- (R)-3-Hydroxyhexanoyl-[acyl-carrier protein] -> H2O + Trans-Hex-2-enoyl-[acyl-carrier protein] in the cytosol. 3-hydroxyacyl-[acyl-carrier-protein] dehydratase (n-C6:0) (EC 4.2.1.59), encoded by NZ_NNSR01000069_1_46.
- H+ + NADH + Trans-Hex-2-enoyl-[acyl-carrier protein] -> Hexanoyl-ACP (n-C6:0ACP) + NAD+ in the cytosol. Enoyl-[acyl-carrier-protein] reductase (NADH) (n-C6:0) (EC 2.3.1.-), encoded by NZ_NNSR01000039_1_7.
- H+ + Hexanoyl-ACP (n-C6:0ACP) + Malonyl-[acyl-carrier protein] -> 3-Oxooctanoyl-[acyl-carrier protein] + Acyl carrier protein + CO2 in the cytosol. 3-oxoacyl-[acyl-carrier-protein] synthase (n-C8:0) (EC 2.3.1.86), encoded by NZ_NNSR01000039_1_10 or NZ_NNSR01000069_1_44.
- 3-Oxooctanoyl-[acyl-carrier protein] + H+ + NADPH <-> (R)-3-Hydroxyoctanoyl-[acyl-carrier protein] + NADP+ in the cytosol. 3-oxoacyl-[acyl-carrier-protein] reductase (n-C8:0) (EC 2.3.1.86), encoded by NZ_NNSR01000025_1_2 or NZ_NNSR01000039_1_9.
- (R)-3-Hydroxyoctanoyl-[acyl-carrier protein] -> H2O + Trans-Oct-2-enoyl-[acyl-carrier protein] in the cytosol. 3-hydroxyacyl-[acyl-carrier-protein] dehydratase (n-C8:0) (EC 4.2.1.59), encoded by NZ_NNSR01000069_1_46.
- H+ + NADH + Trans-Oct-2-enoyl-[acyl-carrier protein] -> NAD+ + Octanoyl-ACP (n-C8:0ACP) in the cytosol. Enoyl-[acyl-carrier-protein] reductase (NADH) (n-C8:0) (EC 2.3.1.-), encoded by NZ_NNSR01000039_1_7.
- H+ + Malonyl-[acyl-carrier protein] + Octanoyl-ACP (n-C8:0ACP) -> 3-Oxodecanoyl-[acyl-carrier protein] + Acyl carrier protein + CO2 in the cytosol. 3-oxoacyl-[acyl-carrier-protein] synthase (n-C10:0) (EC 2.3.1.86), encoded by NZ_NNSR01000039_1_10 or NZ_NNSR01000069_1_44.
- 3-Oxodecanoyl-[acyl-carrier protein] + H+ + NADPH <-> (R)-3-Hydroxydecanoyl-[acyl-carrier protein] + NADP+ in the cytosol. 3-oxoacyl-[acyl-carrier-protein] reductase (n-C10:0) (EC 2.3.1.86), encoded by NZ_NNSR01000025_1_2 or NZ_NNSR01000039_1_9.
- (R)-3-Hydroxydecanoyl-[acyl-carrier protein] -> H2O + Trans-Dec-2-enoyl-[acyl-carrier protein] in the cytosol. 3-hydroxyacyl-[acyl-carrier-protein] dehydratase (n-C10:0) (EC 4.2.1.59), encoded by NZ_NNSR01000069_1_46.
- H+ + NADH + Trans-Dec-2-enoyl-[acyl-carrier protein] -> Decanoyl-ACP (n-C10:0ACP) + NAD+ in the cytosol. Enoyl-[acyl-carrier-protein] reductase (NADH) (n-C10:0) (EC 2.3.1.-), encoded by NZ_NNSR01000039_1_7.
- Decanoyl-ACP (n-C10:0ACP) + H+ + Malonyl-[acyl-carrier protein] -> 3-Oxododecanoyl-[acyl-carrier protein] + Acyl carrier protein + CO2 in the cytosol. 3-oxoacyl-[acyl-carrier-protein] synthase (n-C12:0) (EC 2.3.1.86), encoded by NZ_NNSR01000039_1_10 or NZ_NNSR01000069_1_44.
- 3-Oxododecanoyl-[acyl-carrier protein] + H+ + NADPH <-> (R)-3-Hydroxydodecanoyl-[acyl-carrier protein] + NADP+ in the cytosol. 3-oxoacyl-[acyl-carrier-protein] reductase (n-C12:0) (EC 2.3.1.86), encoded by NZ_NNSR01000025_1_2 or NZ_NNSR01000039_1_9.
- (R)-3-Hydroxydodecanoyl-[acyl-carrier protein] -> H2O + Trans-Dodec-2-enoyl-[acyl-carrier protein] in the cytosol. 3-hydroxyacyl-[acyl-carrier-protein] dehydratase (n-C12:0) (EC 4.2.1.59), encoded by NZ_NNSR01000069_1_46.
- H+ + NADH + Trans-Dodec-2-enoyl-[acyl-carrier protein] -> Dodecanoyl-ACP (n-C12:0ACP) + NAD+ in the cytosol. Enoyl-[acyl-carrier-protein] reductase (NADH) (n-C12:0) (EC 2.3.1.-), encoded by NZ_NNSR01000039_1_7.
- Dodecanoyl-ACP (n-C12:0ACP) + H+ + Malonyl-[acyl-carrier protein] -> 3-Oxotetradecanoyl-[acyl-carrier protein] + Acyl carrier protein + CO2 in the cytosol. 3-oxoacyl-[acyl-carrier-protein] synthase (n-C14:0) (EC 2.3.1.86), encoded by NZ_NNSR01000039_1_10 or NZ_NNSR01000069_1_44.
- 3-Oxotetradecanoyl-[acyl-carrier protein] + H+ + NADPH <-> (R)-3-Hydroxytetradecanoyl-[acyl-carrier protein] + NADP+ in the cytosol. 3-oxoacyl-[acyl-carrier-protein] reductase (n-C14:0) (EC 2.3.1.86), encoded by NZ_NNSR01000025_1_2 or NZ_NNSR01000039_1_9.
- (R)-3-Hydroxytetradecanoyl-[acyl-carrier protein] -> H2O + Trans-Tetradec-2-enoyl-[acyl-carrier protein] in the cytosol. 3-hydroxyacyl-[acyl-carrier-protein] dehydratase (n-C14:0) (EC 4.2.1.59), encoded by NZ_NNSR01000069_1_46.
- H+ + NADH + Trans-Tetradec-2-enoyl-[acyl-carrier protein] -> Myristoyl-ACP (n-C14:0ACP) + NAD+ in the cytosol. Enoyl-[acyl-carrier-protein] reductase (NADH) (n-C14:0) (EC 2.3.1.-), encoded by NZ_NNSR01000039_1_7.
- H+ + Malonyl-[acyl-carrier protein] + Myristoyl-ACP (n-C14:0ACP) -> 3-Oxohexadecanoyl-[acyl-carrier protein] + Acyl carrier protein + CO2 in the cytosol. 3-oxoacyl-[acyl-carrier-protein] synthase (n-C16:0) (EC 2.3.1.86), encoded by NZ_NNSR01000039_1_10 or NZ_NNSR01000069_1_44.
- 3-Oxohexadecanoyl-[acyl-carrier protein] + H+ + NADPH <-> R-3-hydroxypalmitoyl-[acyl-carrier protein] + NADP+ in the cytosol. 3-oxoacyl-[acyl-carrier-protein] reductase (n-C16:0) (EC 2.3.1.86), encoded by NZ_NNSR01000025_1_2 or NZ_NNSR01000039_1_9.
- R-3-hydroxypalmitoyl-[acyl-carrier protein] -> H2O + Trans-Hexadec-2-enoyl-[acyl-carrier protein] in the cytosol. 3-hydroxyacyl-[acyl-carrier-protein] dehydratase (n-C16:0) (EC 4.2.1.59), encoded by NZ_NNSR01000069_1_46.
- H+ + NADH + Trans-Hexadec-2-enoyl-[acyl-carrier protein] -> NAD+ + Palmitoyl-ACP (n-C16:0ACP) in the cytosol. Enoyl-[acyl-carrier-protein] reductase (NADH) (n-C16:0) (EC 1.3.1.9), encoded by NZ_NNSR01000039_1_7.
- H+ + Malonyl-[acyl-carrier protein] + Palmitoyl-ACP (n-C16:0ACP) -> 3-Oxooctadecanoyl-[acyl-carrier protein] + Acyl carrier protein + CO2 in the cytosol. 3-oxoacyl-[acyl-carrier-protein] synthase (n-C18:0) (EC 2.3.1.41), encoded by NZ_NNSR01000039_1_10 or NZ_NNSR01000069_1_44.
- 3-Oxooctadecanoyl-[acyl-carrier protein] + H+ + NADPH <-> (R)-3-Hydroxyoctadecanoyl-[acyl-carrier protein] + NADP+ in the cytosol. 3-oxoacyl-[acyl-carrier-protein] reductase (n-C18:0) (EC 1.1.1.100), encoded by NZ_NNSR01000025_1_2 or NZ_NNSR01000039_1_9.
- (R)-3-Hydroxyoctadecanoyl-[acyl-carrier protein] -> H2O + Trans-octadec-2-enoyl-[acyl-carrier protein] in the cytosol. 3-hydroxyacyl-[acyl-carrier-protein] dehydratase (n-C18:0) (EC 4.2.1.61), encoded by NZ_NNSR01000069_1_46.
- H+ + NADH + Trans-octadec-2-enoyl-[acyl-carrier protein] -> NAD+ + Octadecanoyl-ACP (n-C18:0ACP) in the cytosol. Enoyl-[acyl-carrier-protein] reductase (NADH) (n-C18:0) (EC 1.3.1.9), encoded by NZ_NNSR01000039_1_7.
- Acyl carrier protein + ATP + Tetradecanoate (n-C14:0) -> AMP + Myristoyl-ACP (n-C14:0ACP) + Diphosphate in the cytosol. Acyl-[acyl-carrier-protein] synthetase (n-C14:0) (EC 6.2.1.20), encoded by NZ_NNSR01000069_1_43.
- Acyl carrier protein + ATP + Tetradecenoate (n-C14:1) -> AMP + Diphosphate + Cis-tetradec-7-enoyl-[acyl-carrier protein] (n-C14:1) in the cytosol. Acyl-[acyl-carrier-protein] synthetase  (n-C14:1) (EC 6.2.1.20), encoded by NZ_NNSR01000069_1_43.
- H+ + Malonyl-[acyl-carrier protein] + Cis-tetradec-7-enoyl-[acyl-carrier protein] (n-C14:1) -> 3-oxo-cis-palm-9-eoyl-[acyl-carrier protein] + Acyl carrier protein + CO2 in the cytosol. 3-oxoacyl-[acyl-carrier-protein] synthase (n-C16:1) (EC 2.3.1.41), encoded by NZ_NNSR01000039_1_10.
- 3-oxo-cis-palm-9-eoyl-[acyl-carrier protein] + H+ + NADPH -> (R)-3-hydroxy-cis-palm-9-eoyl-[acyl-carrier protein] + NADP+ in the cytosol. 3-oxoacyl-[acyl-carrier-protein] reductase (n-C16:1) (EC 1.1.1.100), encoded by NZ_NNSR01000025_1_2 or NZ_NNSR01000039_1_9.
- (R)-3-hydroxy-cis-palm-9-eoyl-[acyl-carrier protein] -> H2O + Trans-3-cis-9-palmitoleoyl-[acyl-carrier protein] in the cytosol. 3-hydroxyacyl-[acyl-carrier-protein] dehydratase (n-C16:1) (EC 4.2.1.61), encoded by NZ_NNSR01000069_1_46.
- H+ + NADH + Trans-3-cis-9-palmitoleoyl-[acyl-carrier protein] -> Cis-hexadec-9-enoyl-[acyl-carrier protein] (n-C16:1) + NAD+ in the cytosol. Enoyl-[acyl-carrier-protein] reductase (NADH) (n-C16:1) (EC 1.3.1.9), encoded by NZ_NNSR01000039_1_7.
- H+ + Cis-hexadec-9-enoyl-[acyl-carrier protein] (n-C16:1) + Malonyl-[acyl-carrier protein] -> 3-oxo-cis-vacc-11-enoyl-[acyl-carrier protein] + Acyl carrier protein + CO2 in the cytosol. 3-oxoacyl-[acyl-carrier-protein] synthase (n-C18:1) (EC 2.3.1.179), encoded by NZ_NNSR01000039_1_10 or NZ_NNSR01000069_1_44.
- 3-oxo-cis-vacc-11-enoyl-[acyl-carrier protein] + H+ + NADPH -> (R)-3-hydroxy-cis-vacc-11-enoyl-[acyl-carrier protein] + NADP+ in the cytosol. 3-oxoacyl-[acyl-carrier-protein] reductase (n-C18:1) (EC 1.1.1.100), encoded by NZ_NNSR01000025_1_2 or NZ_NNSR01000039_1_9.
- (R)-3-hydroxy-cis-vacc-11-enoyl-[acyl-carrier protein] -> H2O + Trans-3-cis-11-vacceoyl-[acyl-carrier protein] in the cytosol. 3-hydroxyacyl-[acyl-carrier-protein] dehydratase (n-C18:1) (EC 4.2.1.61), encoded by NZ_NNSR01000069_1_46.
- H+ + NADH + Trans-3-cis-11-vacceoyl-[acyl-carrier protein] -> NAD+ + Cis-octadec-11-enoyl-[acyl-carrier protein] (n-C18:1) in the cytosol. Enoyl-[acyl-carrier-protein] reductase (NADH) (n-C18:1) (EC 1.3.1.9), encoded by NZ_NNSR01000039_1_7.
- Acyl carrier protein + ATP + Hexadecanoate (n-C16:0) -> AMP + Palmitoyl-ACP (n-C16:0ACP) + Diphosphate in the cytosol. Acyl-[acyl-carrier-protein] synthetase  (n-C16:0) (EC 6.2.1.20), encoded by NZ_NNSR01000069_1_43.
- Acyl carrier protein + ATP + Hexadecenoate (n-C16:1) -> AMP + Cis-hexadec-9-enoyl-[acyl-carrier protein] (n-C16:1) + Diphosphate in the cytosol. Acyl-[acyl-carrier-protein] synthetase  (n-C16:1), encoded by NZ_NNSR01000069_1_43.
- Acyl carrier protein + ATP + Octadecenoate (n-C18:1) -> AMP + Cis-octadec-11-enoyl-[acyl-carrier protein] (n-C18:1) + Diphosphate in the cytosol. Acyl-[acyl-carrier-protein] synthetase  (n-C18:1), encoded by NZ_NNSR01000069_1_43.
- Acyl carrier protein + ATP + Octadecanoate (n-C18:0) -> AMP + Octadecanoyl-ACP (n-C18:0ACP) + Diphosphate in the cytosol. Acyl-[acyl-carrier-protein] synthetase  (n-C18:0) (EC 6.2.1.20), encoded by NZ_NNSR01000069_1_43.
- Acyl carrier protein + ATP + Dodecanoate (n-C12:0) -> AMP + Dodecanoyl-ACP (n-C12:0ACP) + Diphosphate in the cytosol. Acyl-[acyl-carrier-protein] synthetase  (n-C12:0) (EC 6.2.1.), encoded by NZ_NNSR01000069_1_43.
- Acyl carrier protein + ATP + Decanoate (n-C10:0) -> AMP + Decanoyl-ACP (n-C10:0ACP) + Diphosphate in the cytosol. Acyl-[acyl-carrier-protein] synthetase  (n-C10:0) (EC 6.2.1.20), encoded by NZ_NNSR01000069_1_43.
- Decanoyl-ACP (n-C10:0ACP) + H2O -> Acyl carrier protein + Decanoate (n-C10:0) + H+ in the cytosol. Fatty-acyl-ACP hydrolase (EC 3.1.2.21), no gene assigned.
- Acyl carrier protein + ATP + Octanoate (n-C8:0) -> AMP + Octanoyl-ACP (n-C8:0ACP) + Diphosphate in the cytosol. Acyl-[acyl-carrier-protein] synthetase  (n-C8:0) (EC 6.2.1.), encoded by NZ_NNSR01000069_1_43.
- H2O + Octanoyl-ACP (n-C8:0ACP) -> Acyl carrier protein + H+ + Octanoate (n-C8:0) in the cytosol. Fatty-acyl-ACP hydrolase (EC 3.1.2.21), no gene assigned.
- Trans-Dec-2-enoyl-[acyl-carrier protein] <-> Cis-dec-3-enoyl-[acyl-carrier protein] (n-C10:1) in the cytosol. Trans-2-decenoyl-ACP isomerase, encoded by NZ_NNSR01000069_1_46.
- Cis-dec-3-enoyl-[acyl-carrier protein] (n-C10:1) + H+ + Malonyl-[acyl-carrier protein] -> 3-oxo-cis-dodec-5-enoyl-[acyl-carrier protein] + Acyl carrier protein + CO2 in the cytosol. 3-oxoacyl-[acyl-carrier-protein] synthase (n-C12:1) (EC 2.3.1.41), encoded by NZ_NNSR01000039_1_10.
- 3-oxo-cis-dodec-5-enoyl-[acyl-carrier protein] + H+ + NADPH -> (R)-3-hydroxy-cis-dodec-5-enoyl-[acyl-carrier protein] + NADP+ in the cytosol. 3-oxoacyl-[acyl-carrier-protein] reductase (n-C12:1) (EC 1.1.1.100), encoded by NZ_NNSR01000025_1_2 or NZ_NNSR01000039_1_9.
- (R)-3-hydroxy-cis-dodec-5-enoyl-[acyl-carrier protein] -> H2O + Trans-3-cis-5-dodecenoyl-[acyl-carrier protein] in the cytosol. 3-hydroxyacyl-[acyl-carrier-protein] dehydratase (n-C12:1) (EC 4.2.1.61), encoded by NZ_NNSR01000069_1_46.
- H+ + NADH + Trans-3-cis-5-dodecenoyl-[acyl-carrier protein] -> Cis-dodec-5-enoyl-[acyl-carrier protein] (n-C12:1) + NAD+ in the cytosol. Enoyl-[acyl-carrier-protein] reductase (NADH) (n-C12:1) (EC 1.3.1.9), encoded by NZ_NNSR01000039_1_7.
- Cis-dodec-5-enoyl-[acyl-carrier protein] (n-C12:1) + H+ + Malonyl-[acyl-carrier protein] -> 3-oxo-cis-myristol-7-eoyl-[acyl-carrier protein] + Acyl carrier protein + CO2 in the cytosol. 3-oxoacyl-[acyl-carrier-protein] synthase (n-C14:1) (EC 2.3.1.41), encoded by NZ_NNSR01000039_1_10.
- 3-oxo-cis-myristol-7-eoyl-[acyl-carrier protein] + H+ + NADPH -> (R)-3-hydroxy-cis-myristol-7-eoyl-[acyl-carrier protein] + NADP+ in the cytosol. 3-oxoacyl-[acyl-carrier-protein] reductase (n-C14:1) (EC 1.1.1.100), encoded by NZ_NNSR01000025_1_2 or NZ_NNSR01000039_1_9.
- (R)-3-hydroxy-cis-myristol-7-eoyl-[acyl-carrier protein] -> H2O + Trans-3-cis-7-myristoleoyl-[acyl-carrier protein] in the cytosol. 3-hydroxyacyl-[acyl-carrier-protein] dehydratase (n-C14:1) (EC 4.2.1.61), encoded by NZ_NNSR01000069_1_46.
- H+ + NADH + Trans-3-cis-7-myristoleoyl-[acyl-carrier protein] -> NAD+ + Cis-tetradec-7-enoyl-[acyl-carrier protein] (n-C14:1) in the cytosol. Enoyl-[acyl-carrier-protein] reductase (NADH) (n-C14:1) (EC 1.3.1.9), encoded by NZ_NNSR01000039_1_7.
- 2 D-Alanine + ATP <-> ADP + D-Alanyl-D-alanine + H+ + Phosphate in the cytosol. D-alanine-D-alanine ligase (reversible) (EC 6.3.2.4), encoded by NZ_NNSR01000016_1_19.
- D-Alanyl-D-alanine + ATP + UDP-N-acetylmuramoyl-L-alanyl-D-gamma-glutamyl-meso-2,6-diaminopimelate -> ADP + H+ + Phosphate + UDP-N-acetylmuramoyl-L-alanyl-D-glutamyl-meso-2,6-diaminopimeloyl-D-alanyl-D-alanine in the cytosol. UDP-N-acetylmuramoyl-L-alanyl-D-glutamyl-meso-2,6-diaminopimeloyl-D-alanyl-D-alanine synthetase (EC 6.3.2.10), encoded by NZ_NNSR01000016_1_18.
- Undecaprenyl phosphate + UDP-N-acetylmuramoyl-L-alanyl-D-glutamyl-meso-2,6-diaminopimeloyl-D-alanyl-D-alanine -> Undecaprenyl-diphospho-N-acetylmuramoyl-L-alanyl-D-glutamyl-meso-2,6-diaminopimeloyl-D-alanyl-D-alanine + UMP in the cytosol. Phospho-N-acetylmuramoyl-pentapeptide-transferase (meso-2,6-diaminopimelate) (EC 2.7.8.13), encoded by NZ_NNSR01000039_1_20.
- UDP-N-acetyl-D-glucosamine + Undecaprenyl-diphospho-N-acetylmuramoyl-L-alanyl-D-glutamyl-meso-2,6-diaminopimeloyl-D-alanyl-D-alanine -> H+ + Undecaprenyl-diphospho-N-acetylmuramoyl-(N-acetylglucosamine)-L-ala-D-glu-meso-2,6-diaminopimeloyl-D-ala-D-ala + UDP in the cytosol. UDP-N-acetylglucosamine-N-acetylmuramyl-(pentapeptide)pyrophosphoryl-undecaprenol N-acetylglucosamine transferase (EC 2.4.1.227), encoded by NZ_NNSR01000039_1_22 or NZ_NNSR01000073_1_172.
- Ethanolamine -> Acetaldehyde + Ammonium in the cytosol. Ethanolamine ammonia-lyase (EC 4.3.1.7), no gene assigned.
- ATP [cytosol] + CoA [cytosol] + Dodecanoate (n-C12:0) [periplasm] + H+ [periplasm] -> AMP [cytosol] + Dodecanoyl-CoA (n-C12:0CoA) [cytosol] + H+ [cytosol] + Diphosphate [cytosol]. Fatty-acid-CoA ligase (dodecanoate transport via vectoral Co-A coupling), no gene assigned.
- Dodecanoyl-CoA (n-C12:0CoA) + H2O -> CoA + Dodecanoate (n-C12:0) + H+ in the cytosol. Fatty-acid-CoA thioesterase (dodecanoate) (EC 3.1.2.2), no gene assigned.
- ATP [cytosol] + CoA [cytosol] + H+ [periplasm] + Tetradecanoate (n-C14:0) [periplasm] -> AMP [cytosol] + H+ [cytosol] + Diphosphate [cytosol] + Tetradecanoyl-CoA (n-C14:0CoA) [cytosol]. Fatty-acid-CoA ligase (tetradecanoate transport via vectoral Co-A coupling), no gene assigned.
- H2O + Tetradecanoyl-CoA (n-C14:0CoA) -> CoA + H+ + Tetradecanoate (n-C14:0) in the cytosol. Fatty-acid-CoA thioesterase (tetradecanoate) (EC 3.1.2.2), no gene assigned.
- ATP [cytosol] + CoA [cytosol] + H+ [periplasm] + Tetradecenoate (n-C14:1) [periplasm] -> AMP [cytosol] + H+ [cytosol] + Diphosphate [cytosol] + Tetradecenoyl-CoA (n-C14:1CoA) [cytosol]. Fatty-acid-CoA ligase (tetradecenoate transport via vectoral Co-A coupling), no gene assigned.
- H2O + Tetradecenoyl-CoA (n-C14:1CoA) -> CoA + H+ + Tetradecenoate (n-C14:1) in the cytosol. Fatty-acid-CoA thioesterase (tetradecenoate), no gene assigned.
- ATP [cytosol] + CoA [cytosol] + H+ [periplasm] + Hexadecanoate (n-C16:0) [periplasm] -> AMP [cytosol] + H+ [cytosol] + Palmitoyl-CoA (n-C16:0CoA) [cytosol] + Diphosphate [cytosol]. Fatty-acid-CoA ligase (hexadecanoate transport via vectoral Co-A coupling), no gene assigned.
- H2O + Palmitoyl-CoA (n-C16:0CoA) -> CoA + H+ + Hexadecanoate (n-C16:0) in the cytosol. Fatty-acid-CoA thioesterase (hexadecanoate) (EC 3.1.2.22), no gene assigned.
- ATP [cytosol] + CoA [cytosol] + H+ [periplasm] + Hexadecenoate (n-C16:1) [periplasm] -> AMP [cytosol] + H+ [cytosol] + Hexadecenoyl-CoA (n-C16:1CoA) [cytosol] + Diphosphate [cytosol]. Fatty-acid-CoA ligase (hexadecenoate transport via vectoral Co-A coupling), no gene assigned.
- H2O + Hexadecenoyl-CoA (n-C16:1CoA) -> CoA + H+ + Hexadecenoate (n-C16:1) in the cytosol. Fatty-acid-CoA thioesterase (hexadecenoate), no gene assigned.
- ATP [cytosol] + CoA [cytosol] + H+ [periplasm] + Octadecanoate (n-C18:0) [periplasm] -> AMP [cytosol] + H+ [cytosol] + Diphosphate [cytosol] + Stearoyl-CoA (n-C18:0CoA) [cytosol]. Fatty-acid-CoA ligase (octadecanoate transport via vectoral Co-A coupling), no gene assigned.
- H2O + Stearoyl-CoA (n-C18:0CoA) -> CoA + H+ + Octadecanoate (n-C18:0) in the cytosol. Fatty-acid-CoA thioesterase (octadecanoate) (EC 3.1.2.2), no gene assigned.
- ATP [cytosol] + CoA [cytosol] + H+ [periplasm] + Octadecenoate (n-C18:1) [periplasm] -> AMP [cytosol] + H+ [cytosol] + Octadecenoyl-CoA (n-C18:1CoA) [cytosol] + Diphosphate [cytosol]. Fatty-acid-CoA ligase (octadecenoate transport via vectoral Co-A coupling), no gene assigned.
- H2O + Octadecenoyl-CoA (n-C18:1CoA) -> CoA + H+ + Octadecenoate (n-C18:1) in the cytosol. Fatty-acid-CoA thioesterase (octadecenoate), no gene assigned.
- ATP [cytosol] + CoA [cytosol] + H+ [periplasm] + Octanoate (n-C8:0) [periplasm] -> AMP [cytosol] + H+ [cytosol] + Octanoyl-CoA (n-C8:0CoA) [cytosol] + Diphosphate [cytosol]. Fatty-acid-CoA ligase (octanoate transport via vectoral Co-A coupling), no gene assigned.
- H2O + Octanoyl-CoA (n-C8:0CoA) -> CoA + H+ + Octanoate (n-C8:0) in the cytosol. Fatty-acid-CoA thioesterase (octanoate), no gene assigned.
- Acetyl-CoA + D-Glucosamine 1-phosphate -> N-Acetyl-D-glucosamine 1-phosphate + CoA + H+ in the cytosol. Glucosamine-1-phosphate N-acetyltransferase (EC 2.3.1.157), encoded by NZ_NNSR01000028_1_19 or NZ_NNSR01000073_1_139.
- N-Acetyl-D-glucosamine 1-phosphate + H+ + UTP -> Diphosphate + UDP-N-acetyl-D-glucosamine in the cytosol. UDP-N-acetylglucosamine diphosphorylase (EC 2.7.7.23), encoded by NZ_NNSR01000028_1_19 or NZ_NNSR01000073_1_139.
- UDP-N-acetyl-D-glucosamine + Undecaprenyl phosphate -> UMP + Undecaprenyl diphospho N-acetyl-glucosamine in the cytosol. UDP-N-acetylglucosamine:undecaprenylphosphate N-acetylglucosamine -1-phosphate transferase, no gene assigned.
- Phosphoenolpyruvate + UDP-N-acetyl-D-glucosamine -> Phosphate + UDP-N-acetyl-3-O-(1-carboxyvinyl)-D-glucosamine in the cytosol. UDP-N-acetylglucosamine 1-carboxyvinyltransferase (EC 2.5.1.7), encoded by NZ_NNSR01000038_1_46 or NZ_NNSR01000039_1_23.
- H+ + NADPH + UDP-N-acetyl-3-O-(1-carboxyvinyl)-D-glucosamine -> NADP+ + UDP-N-acetylmuramate in the cytosol. UDP-N-acetylenolpyruvoylglucosamine reductase (EC 1.3.1.98), encoded by NZ_NNSR01000072_1_53.
- L-Alanine + ATP + UDP-N-acetylmuramate -> ADP + H+ + Phosphate + UDP-N-acetylmuramoyl-L-alanine in the cytosol. UDP-N-acetylmuramoyl-L-alanine synthetase (EC 6.3.2.8), encoded by NZ_NNSR01000046_1_20.
- ATP + D-Glutamate + UDP-N-acetylmuramoyl-L-alanine -> ADP + H+ + Phosphate + UDP-N-acetylmuramoyl-L-alanyl-D-glutamate in the cytosol. UDP-N-acetylmuramoyl-L-alanyl-D-glutamate synthetase (EC 6.3.2.9), encoded by NZ_NNSR01000063_1_73.
- Meso-2,6-Diaminoheptanedioate + ATP + UDP-N-acetylmuramoyl-L-alanyl-D-glutamate -> ADP + H+ + Phosphate + UDP-N-acetylmuramoyl-L-alanyl-D-gamma-glutamyl-meso-2,6-diaminopimelate in the cytosol. UDP-N-acetylmuramoyl-L-alanyl-D-glutamyl-meso-2,6-diaminopimelate synthetase (EC 6.3.2.13), encoded by NZ_NNSR01000056_1_64 or NZ_NNSR01000073_1_180.
- CTP + D-Glucose 1-phosphate + H+ <-> Diphosphate + CDP-glucose in the cytosol. Alpha-D-glucose cytidylyltransferase (EC 2.7.7.33), encoded by NZ_NNSR01000073_1_57.
- CDP-glucose -> H2O + CDP-4-dehydro-6-deoxy-D-glucose in the cytosol. CDP glucose 4 6 dehydratase (EC 4.2.1.45), no gene assigned.
- H+ + NADH + CDP-4-dehydro-6-deoxy-D-glucose -> H2O + NAD+ + CDP-4-dehydro-3-6-dideoxy-D-glucose in the cytosol. CDP 4 dehydro 6 deoxyglucose reductase, no gene assigned.
- H+ + NADH + CDP-4-dehydro-3-6-dideoxy-D-glucose -> NAD+ + CDP-abequose in the cytosol. CDP abequose synthase, no gene assigned.
- CDP-abequose + Undecaprenyl diphosphate galactose-rhamnose-mannose -> CDP + H+ + Undecaprenyl diphosphate galactose-rhamnose-mannose-abequose in the cytosol. Abequosyl transferase, no gene assigned.
- Acetyl-CoA + Undecaprenyl diphosphate galactose-rhamnose-mannose-abequose -> CoA + Undecaprenyl diphosphate galactose-rhamnose-mannose-abequose-acetyl in the cytosol. O-antigen Acetyl-Transferase, no gene assigned.
- DTTP + D-Glucose 1-phosphate + H+ -> DTDPglucose + Diphosphate in the cytosol. Glucose-1-phosphate thymidylyltransferase (EC 2.7.7.24), encoded by NZ_NNSR01000026_1_21 or NZ_NNSR01000073_1_57.
- DTDPglucose -> DTDP-4-dehydro-6-deoxy-D-glucose + H2O in the cytosol. DTDPglucose 4,6-dehydratase (EC 4.2.1.46), encoded by NZ_NNSR01000026_1_22 or NZ_NNSR01000032_1_15 or NZ_NNSR01000073_1_56.
- DTDP-4-dehydro-6-deoxy-D-glucose -> DTDP-4-dehydro-6-deoxy-L-mannose in the cytosol. DTDP-4-dehydrorhamnose 3,5-epimerase (EC 5.1.3.13), encoded by NZ_NNSR01000073_1_54.
- DTDP-4-dehydro-6-deoxy-L-mannose + H+ + NADPH -> DTDP-L-rhamnose + NADP+ in the cytosol. DTDP-4-dehydrorhamnose reductase (EC 1.1.1.133), no gene assigned.
- DTDP-L-rhamnose + Undecaprenyl diphosphate galactose -> DTDP + H+ + Undecaprenyl diphosphate galactose-rhamnose in the cytosol. Rhamnosyl transferase, no gene assigned.
- GDP-D-mannose + Undecaprenyl diphosphate galactose-rhamnose -> GDP + H+ + Undecaprenyl diphosphate galactose-rhamnose-mannose in the cytosol. Mannosyl transferase, no gene assigned.
- D-Glucose 1-phosphate + H+ + UTP -> Diphosphate + UDPglucose in the cytosol. UTP-glucose-1-phosphate uridylyltransferase (irreversible) (EC 2.7.7.9), encoded by NZ_NNSR01000063_1_85.
- H2O + 2 NAD+ + UDPglucose -> 3 H+ + 2 NADH + UDP-D-glucuronate in the cytosol. UDPglucose 6-dehydrogenase (EC 1.1.1.22), encoded by NZ_NNSR01000028_1_62.
- D-Fructose 6-phosphate + L-Glutamine -> D-Glucosamine 6-phosphate + L-Glutamate in the cytosol. Glutamine-fructose-6-phosphate transaminase (EC 2.6.1.16), encoded by NZ_NNSR01000032_1_14.
- D-Glucosamine 1-phosphate <-> D-Glucosamine 6-phosphate in the cytosol. Phosphoglucosamine mutase (EC 5.4.2.10), encoded by NZ_NNSR01000072_1_7.
- D-Glutamate <-> L-Glutamate in the cytosol. Glutamate racemase (EC 5.1.1.3), encoded by NZ_NNSR01000038_1_95.
- GDP + H+ + D-Mannose 1-phosphate -> GDP-D-mannose + Phosphate in the cytosol. Mannose-1-phosphate guanylyltransferase (GDP) (EC 2.7.7.22), no gene assigned.
- H2O + Two linked disacharide pentapeptide and tripeptide murein units (uncrosslinked, middle of chain) -> D-Alanine + Two linked disacharide tetrapeptide and tripeptide murein units (uncrosslinked, middle of chain) in the extracellular space. Murein D,D-carboxypeptidase (murein5p3p) (periplasm) (EC 3.4.16.4), encoded by NZ_NNSR01000025_1_13 or NZ_NNSR01000056_1_6.
- H2O + 1D-myo-Inositol 1-phosphate -> Myo-Inositol + Phosphate in the cytosol. Myo-inositol 1-phosphatase (EC 3.1.3.25), no gene assigned.
- 2 Undecaprenyl-diphospho-N-acetylmuramoyl-(N-acetylglucosamine)-L-ala-D-glu-meso-2,6-diaminopimeloyl-D-ala-D-ala -> 2 H+ + Two linked disacharide pentapeptide murein units (uncrosslinked, middle of chain) + 2 Undecaprenyl diphosphate in the extracellular space. Murein polymerizing transglycosylase, encoded by NZ_NNSR01000039_1_5.
- Two linked disacharide pentapeptide murein units (uncrosslinked, middle of chain) -> D-Alanine + Two disacharide linked murein units, pentapeptide crosslinked tetrapeptide (A2pm->D-ala) (middle of chain) in the extracellular space. Murein crosslinking transpeptidase 1A:(A2pm->D-ala) (periplasm), encoded by NZ_NNSR01000039_1_5.
- H2O + Two disacharide linked murein units, pentapeptide crosslinked tetrapeptide (A2pm->D-ala) (middle of chain) -> D-Alanine + Two disacharide linked murein units, tetrapeptide corsslinked tetrapeptide (A2pm->D-ala) (middle of chain) in the extracellular space. Murein D,D-carboxypeptidase (murein5px4p) (periplasm) (EC 3.4.16.4), encoded by NZ_NNSR01000025_1_13 or NZ_NNSR01000056_1_6.
- Two linked disacharide pentapeptide murein units (uncrosslinked, middle of chain) -> D-Alanyl-D-alanine + Two disacharide linked murein units, pentapeptide corsslinked tripeptide (A2pm->A2pm) (middle of chain) in the extracellular space. Murein crosslinking transpeptidase 1B:(A2pm->A2pm) (periplasm), encoded by NZ_NNSR01000039_1_5.
- H2O + Two linked disacharide pentapeptide murein units (uncrosslinked, middle of chain) -> D-Alanine + Two linked disacharide pentapeptide and tetrapeptide murein units (uncrosslinked, middle of chain) in the extracellular space. Murein D,D-carboxypeptidase (murein5p5p) (periplasm) (EC 3.4.16.4), encoded by NZ_NNSR01000025_1_13 or NZ_NNSR01000056_1_6.
- H2O + Two linked disacharide pentapeptide and tetrapeptide murein units (uncrosslinked, middle of chain) -> D-Alanine + Two linked disacharide tetrapeptide murein units (uncrosslinked, middle of chain) in the extracellular space. Murein D,D-carboxypeptidase (murein5p4p) (periplasm) (EC 3.4.16.4), encoded by NZ_NNSR01000025_1_13 or NZ_NNSR01000056_1_6.
- Two linked disacharide pentapeptide murein units (uncrosslinked, middle of chain) + Undecaprenyl-diphospho-N-acetylmuramoyl-(N-acetylglucosamine)-L-ala-D-glu-meso-2,6-diaminopimeloyl-D-ala-D-ala -> H+ + Three linked disacharide pentapeptide murein units (uncrosslinked, middle of chain) + Undecaprenyl diphosphate in the extracellular space. Murein polymerizing transglycosylase 2 (three linked units), encoded by NZ_NNSR01000039_1_5.
- Three linked disacharide pentapeptide murein units (uncrosslinked, middle of chain) -> 2 D-Alanine + Three disacharide linked murein units (pentapeptide crosslinked tetrapeptide (A2pm->D-ala) tetrapeptide corsslinked tetrapeptide (A2pm->D-ala)) (middle of chain) in the extracellular space. Murein crosslinking transpeptidase 1A:(A2pm->D-ala) (periplasm), encoded by NZ_NNSR01000039_1_5.
- H2O + Three disacharide linked murein units (pentapeptide crosslinked tetrapeptide (A2pm->D-ala) tetrapeptide corsslinked tetrapeptide (A2pm->D-ala)) (middle of chain) -> D-Alanine + Three disacharide linked murein units (tetrapeptide crosslinked tetrapeptide (A2pm->D-ala) & tetrapeptide corsslinked tetrapeptide (A2pm->D-ala)) (middle of chain) in the extracellular space. Murein D,D-carboxypeptidase (murein5px4px4p) (periplasm) (EC 3.4.16.4), encoded by NZ_NNSR01000025_1_13 or NZ_NNSR01000056_1_6.
- H2O + Undecaprenyl diphosphate -> H+ + Phosphate + Undecaprenyl phosphate in the extracellular space. Undecaprenyl-diphosphatase (periplasm), encoded by NZ_NNSR01000056_1_20.
- Undecaprenyl phosphate [extracellular space] -> Undecaprenyl phosphate [cytosol]. Undecaprenyl phosphate transport (external to cytoplasm), no gene assigned.
- 2 H+ + Undecaprenyl phosphate + UDPgalactose -> UMP + Undecaprenyl diphosphate galactose in the cytosol. Undecaprenol-phosphate galactosephosphotransferase, no gene assigned.
- Undecaprenyl phosphate + Uridine 5''-diphospho-{beta}-4-deoxy-4-amino-L-arabinose -> Undecaprenyl phosphate-4-amino-4-deoxy-L-arabinose + UDP in the cytosol. Undecaprenyl phosphate 4-amino-4-deoxy L-arabinose synthase, encoded by NZ_NNSR01000026_1_25.
- H2O + Undecaprenyl diphosphate -> H+ + Phosphate + Undecaprenyl phosphate in the cytosol. Undecaprenyl-diphosphatase, encoded by NZ_NNSR01000056_1_20.
- H2O + Undecaprenyl diphosphate -> H+ + Phosphate + Undecaprenyl phosphate in the periplasm. Undecaprenyl-diphosphatase (periplasm), no gene assigned.
- UDPgalactose -> UDP-D-galacto-1,4-furanose in the cytosol. UDPgalactopyranose mutase (EC 5.4.99.9), no gene assigned.

Genes: NZ_NNSR01000069_1_46, NZ_NNSR01000025_1_2, NZ_NNSR01000039_1_9, NZ_NNSR01000039_1_10, NZ_NNSR01000069_1_44, NZ_NNSR01000069_1_43, NZ_NNSR01000016_1_19, NZ_NNSR01000039_1_7, NZ_NNSR01000028_1_19, NZ_NNSR01000073_1_139, NZ_NNSR01000073_1_57, NZ_NNSR01000026_1_21, NZ_NNSR01000063_1_85, NZ_NNSR01000032_1_14, NZ_NNSR01000038_1_95, NZ_NNSR01000039_1_5, NZ_NNSR01000025_1_13, NZ_NNSR01000056_1_6, NZ_NNSR01000039_1_20, NZ_NNSR01000072_1_7, NZ_NNSR01000073_1_54, NZ_NNSR01000026_1_22, NZ_NNSR01000032_1_15, NZ_NNSR01000073_1_56, NZ_NNSR01000056_1_64, NZ_NNSR01000073_1_180, NZ_NNSR01000038_1_46, NZ_NNSR01000039_1_23, NZ_NNSR01000039_1_22, NZ_NNSR01000073_1_172, NZ_NNSR01000063_1_73, NZ_NNSR01000046_1_20, NZ_NNSR01000072_1_53, NZ_NNSR01000056_1_20, NZ_NNSR01000028_1_62, NZ_NNSR01000016_1_18, NZ_NNSR01000026_1_25